One subsystem of SRR9205930.asm1 (Gibbons-Lab/2021_microbiome_course_data), a genome-scale metabolic model of an organism or community that the file does not name: 6 reactions and 4 genes.
The model file names no subsystems; reactions are grouped by the subsystem or pathway that their identifiers have in BiGG, VMH, KEGG or MetaCyc, so a group may be only a fragment of its pathway.

reaction | equation | compartment | EC | gene rule | PMID
Glycerophosphodiester phosphodiesterase (Glycerophosphocholine) | Sn-Glycero-3-phosphocholine + H2O -> Choline + Glycerol 3-phosphate + H+ | extracellular space | - | k141_21_55 or k141_60_16 | -
Glycerophosphodiester phosphodiesterase (Glycerophosphoethanolamine) | Glycerophosphoglycerol + H2O -> Glycerol 3-phosphate + Glycerol + H+ | extracellular space | - | k141_21_55 or k141_60_16 | -
Glycerophosphodiester phosphodiesterase (Glycerophosphoserine) | Glycerophosphoserine + H2O -> Glycerol 3-phosphate + H+ + L-Serine | extracellular space | - | k141_21_55 or k141_60_16 | -
Glycerophosphodiester phosphodiesterase (Glycerophosphoglycerol) | Glycerophosphoglycerol [extracellular space] + H2O [cytosol] -> Glycerol 3-phosphate [cytosol] + Glycerol [cytosol] + H+ [cytosol] | several | - | k141_21_55 or k141_60_16 | -
Glycerol kinase (reversible) | ATP + Glycerol -> ADP + Glycerol 3-phosphate + H+ | cytosol | - | k141_60_76 | -
NAD diphosphatase, peroxisomal | H2O + NAD+ <-> AMP + NMN + 2 H+ | cytosol | - | k141_38_160 | -

Subsystem: Lipid Metabolism